De Novo Triacylglycerol Biosynthesis TG(14:1(9Z)/22:1(13Z)/20:3(8Z,11Z,14Z)) (SMP0140009)

Organism: Mus musculus
Category: Metabolite Pathway / Metabolic

Description
A triglyceride (TG, triacylglycerol, TAG, or triacylglyceride) is an ester derived from glycerol and three fatty acids. Triglycerides are the main constituents of body fat in humans and other animals, as well as vegetable fat. They are also present in the blood to enable the bidirectional transference of adipose fat and blood glucose from the liver, and are a major component of human skin oils. (Wikipedia) De novo biosynthesis of triglycerides is also known as the phosphatidic acid pathway, and it is mainly associated with the liver and adipose tissue. All membrane-localized enzymes are coloured dark green in the image. First, dihydroxyacetone phosphate (or glycerone phosphate) from glycolysis is used by the cytosolic enzyme glycerol-3-phosphate dehydrogenase [NAD(+)] to synthesize sn-glycerol 3-phosphate. Second, the mitochondrial outer membrane enzyme glycerol-3-phosphate acyltransferase esterifies an acyl-group to the sn-1 position of sn-glycerol 3-phosphate to form 1-acyl-sn-glycerol 3-phosphate (lysophosphatidic acid or LPA). The next three steps are localized to the endoplasmic reticulum membrane. The enzyme 1-acyl-sn-glycerol-3-phosphate acyltransferase converts LPA into phosphatidic acid (1,2-diacyl-sn-glycerol 3-phosphate) by esterifying an acyl-group to the sn-2 position of the glycerol backbone. Next, magnesium-dependent phosphatidate phosphatase catalyzes the conversion of phosphatidic acid into diacylglycerol. Last, the enzyme diacylglycerol O-acyltransferase synthesizes triacylglycerol from diacylglycerol and a fatty acyl-CoA.

Reactions among these elements
1. Dihydroxyacetone phosphate + NADH => Glycerol 3-phosphate + NAD; catalyst: Glycerol-3-phosphate dehydrogenase [NAD(+)], cytoplasmic (Gpd1)
2. Myristoleoyl-CoA + Glycerol 3-phosphate => Coenzyme A + LysoPA(14:1(9Z)/0:0); catalyst: Glycerol-3-phosphate acyltransferase (Gpam)
3. LysoPA(14:1(9Z)/0:0) + Erucoyl-CoA => Coenzyme A + PA(14:1(9Z)/22:1(13Z)); catalyst: 1-Acyl-sn-glycerol-3-phosphate acyltransferase (Agpat2)
4. PA(14:1(9Z)/22:1(13Z)) + Water => DG(14:1(9Z)/22:1(13Z)/0:0) + Phosphate; catalyst: Phosphatidate phosphatase (Lpin1)
5. DG(14:1(9Z)/22:1(13Z)/0:0) + Dihomo-γ-Linolenoyl-CoA => TG(14:1(9Z)/22:1(13Z)/20:3(8Z,11Z,14Z)) + Coenzyme A; catalyst: Diacylglycerol O-acyltransferase

Proteins
Glycerol-3-phosphate dehydrogenase [NAD(+)], cytoplasmic (Gpd1, P13707); Glycerol-3-phosphate dehydrogenase [NAD(+)], cytoplasmic (Gpd1, Q5DTS5); Glycerol-3-phosphate acyltransferase; 1-acyl-sn-glycerol-3-phosphate acyltransferase

Genes in the diagram
Gpam, Agpat1, Lpin1, Dgat1

Metabolites
Coenzyme A; DG(14:1(9Z)/22:1(13Z)/0:0); Dihomo-γ-Linolenoyl-CoA; Dihydroxyacetone phosphate; Erucoyl-CoA; Glycerol 3-phosphate; Hydrogen Ion; LysoPA(14:1(9Z)/0:0); Myristoleoyl-CoA; NAD; NADH; PA(14:1(9Z)/22:1(13Z)); Phosphate; TG(14:1(9Z)/22:1(13Z)/20:3(8Z,11Z,14Z)); Water

References
PMID 3027100, PMID 3755721, PMID 3015943, PMID 1721057, PMID 16682971, PMID 16141072, PMID 9299423, PMID 14656967, PMID 15367102, PMID 11792863, PMID 11138012, PMID 9789033